One subsystem of SRR9219969.asm1 (Gibbons-Lab/2021_microbiome_course_data), a genome-scale metabolic model of an organism or community that the file does not name: 8 reactions and 6 genes.
The model file names no subsystems; reactions are grouped by the subsystem or pathway that their identifiers have in BiGG, VMH, KEGG or MetaCyc, so a group may be only a fragment of its pathway.

1. Benzyl alcohol dehydrogenase, EC 1.1.1.1, 1.1.1.21, 1.1.1.90
   Benzyl alcohol + NAD+ <-> Benzaldehyde + H+ + NADH  (cytosol)
   Genes: k141_134_67

2. Benzaldehyde dehydrogenase, EC 1.2.1.28, 1.2.1.29
   Benzaldehyde + H2O + NAD+ <-> Benzoate + 2 H+ + NADH  (cytosol)
   Genes: k141_47_7

3. Benzylsuccinate synthase, EC 4.1.99.11
   Fumarate + Toluene <-> Benzylsuccinate  (cytosol)
   Genes: k141_25_20 and k141_57_154

4. Benzylsuccinate CoA-transferase, EC 2.8.3.15
   Benzylsuccinate + Succinyl-CoA <-> Benzylsuccinyl-CoA + Succinate  (cytosol)

5. Benzylsuccinyl-CoA dehydrogenase
   Benzylsuccinyl-CoA + FAD <-> FADH2 + E-Phenylitaconyl-CoA  (cytosol)

6. Phenylitaconyl-CoA hydratase, EC 4.2.1.-
   H2O + E-Phenylitaconyl-CoA <-> (Hydroxymethylphenyl)succinyl-CoA  (cytosol)
   Genes: k141_48_100

7. 2-[hydroxy(phenyl)methyl]-succinyl-CoA dehydrogenase
   (Hydroxymethylphenyl)succinyl-CoA + NAD+ <-> H+ + NADH + O-Succinylbenzoyl-CoA  (cytosol)
   Genes: k141_47_117

8. 4-hydroxybenzaldehyde dehydrogenase, EC 1.2.1.28, 1.2.1.64
   4-Hydroxybenzaldehyde + H2O + NAD+ <-> 4-Hydroxybenzoate + 2 H+ + NADH  (cytosol)
   Genes: k141_47_7

Subsystem: Aromatic Compound degradation